Generated by homology with MetaCyc database (JunGeng/Microbiota-D3): folate transformations II
Organism: Parasutterella excrementihominis YIT 11859
8 reactions and 7 genes.

- L-serine + H4PteGlun <=> glycine + (-)CH2H4folate + H2O in the system. serine hydroxymethyltransferase;5,10-methylenetetrahydrofolate:glycine hydroxymethyltransferase (EC 2.1.2.1), encoded by glyA.
- (-)CH2H4folate + NADH + H+ => 5-METHYL-THF-GLU-N + NAD+ in the system. 5,10-methylenetetrahydrofolate reductase;methylene tetrahydrofolate reductase (EC 1.5.1.20), encoded by HMPREF9439_RS00625.
- dUMP + (-)CH2H4folate => DIHYDROFOLATE-GLU-N + dTMP in the system. dTMP synthase;thymidylate synthase;5,10-methylenetetrahydrofolate:dUMP C-methyltransferase (EC 2.1.1.45), encoded by thyA.
- DIHYDROFOLATE-GLU-N + NADPH + H+ => NADP+ + H4PteGlun in the system. dihydrofolate reductase (EC 1.5.1.3), encoded by HMPREF9439_RS02515.
- ATP + formate + H4PteGlun <=> ADP + FORMYL-THF-GLU-N + phosphate in the system. formate--tetrahydrofolate ligase;formate:tetrahydrofolate ligase;formyltetrahydrofolate synthetase;formate:tetrahydropteroylpolyglutamate ligase;formate-tetrahydrofolate ligase (EC 6.3.4.3), encoded by HMPREF9439_RS10015.
- 5-10-METHENYL-THF-GLU-N + H2O <=> FORMYL-THF-GLU-N + H+ in the system. methenyl tetrahydrofolate cyclohydrolase;methenyltetrahydrofolate cyclohydrolase;5,10-methenyltetrahydrofolate 5-hydrolase (decyclizing);5,10-methenyl-tetrahydropteroyl-[gamma-Glu] 5-hydrolase (decyclizing) (EC 3.5.4.9), encoded by folD or HMPREF9439_RS12880.
- (-)CH2H4folate + NADP+ <=> 5-10-METHENYL-THF-GLU-N + NADPH in the system. NADP-dependent methylene tetrahydrofolate dehydrogenase;NADP+-dependent methylenetetrahydrofolate dehydrogenase;NADP-dependent methylenetetrahydrofolate dehydrogenase;5,10-methylenetetrahydrofolate:NADP+ oxidoreductase (EC 1.5.1.5), encoded by folD.
- 5-10-METHENYL-THF-GLU-N + H2O => N5-Formyl-THF-Glu-N + H+ in the system. 5,10-methenyltetrahydrofolate hydrolase, encoded by glyA.